Model Exported from COBRA Toolbox (emilpaulitz/PCM): Carotenoid metabolism
Organism: an organism or community that the file does not name
37 reactions and 12 genes.

reaction | equation | compartment | EC | gene rule | PMID
R05341: carotenoid beta-end group lyase (decyclizing) | Lycopene => gamma-carotene | chloroplast | 5.5.1.19 | - | -
R03824: carotenoid beta-end group lyase (decyclizing) | gamma-carotene => beta-Carotene | chloroplast | 5.5.1.19 | - | -
R07558: beta-carotene,reduced ferredoxin [iron-sulfur] cluster:oxygen 3-oxidoreductase | O2, oxygen + 2 H+, proton + 2 Reduced ferredoxin + beta-Carotene => H2O, water + 2 Oxidized ferredoxin + beta-Cryptoxanthin | chloroplast | 1.14.15.24 | ATKyr_1_4G32950 or ATKyr_1_5G51480 | -
R07530: alpha-carotene,reduced ferredoxin [iron-sulfur] cluster:oxygen 3-oxidoreductase | O2, oxygen + 2 H+, proton + 2 Reduced ferredoxin + alpha-Carotene <=> H2O, water + 2 Oxidized ferredoxin + Zeinoxanthin | chloroplast | 1.14.15.24 | ATKyr_1_4G32950 or ATKyr_1_5G51480 | -
R07531: zeinoxanthin,[reduced NADPH---hemoprotein reductase]:oxygen oxidoreductase (3-hydroxylating) | O2, oxygen + H+, proton + [Reduced NADPH---hemoprotein reductase] + Zeinoxanthin <=> H2O, water + [Oxidized NADPH---hemoprotein reductase] + Lutein | chloroplast | 1.14.14.158 | ATKyr_1_3G48330 | -
R07561: echinenone,reduced ferredoxin [iron-sulfur] cluster:oxygen 3-oxidoreductase | O2, oxygen + 2 H+, proton + 2 Reduced ferredoxin + Echinenone <=> H2O, water + 2 Oxidized ferredoxin + 3'-Hydroxyechinenone | chloroplast | 1.14.15.24 | ATKyr_1_4G32950 or ATKyr_1_5G51480 | -
R07562: echinenone,reduced ferredoxin [iron-sulfur] cluster:oxygen 3-oxidoreductase | O2, oxygen + 2 H+, proton + 2 Reduced ferredoxin + Echinenone <=> H2O, water + 2 Oxidized ferredoxin + 3-Hydroxyechinenone | chloroplast | 1.14.15.24 | ATKyr_1_4G32950 or ATKyr_1_5G51480 | -
R07569: 3'-hydroxyechinenone,reduced ferredoxin [iron-sulfur] cluster:oxygen 3-oxidoreductase | O2, oxygen + 2 H+, proton + 2 Reduced ferredoxin + 3'-Hydroxyechinenone <=> H2O, water + 2 Oxidized ferredoxin + Adonixanthin | chloroplast | 1.14.15.24 | ATKyr_1_4G32950 or ATKyr_1_5G51480 | -
R07570: 3-hydroxyechinenone,reduced ferredoxin [iron-sulfur] cluster:oxygen 3-oxidoreductase | O2, oxygen + 2 H+, proton + 2 Reduced ferredoxin + 3-Hydroxyechinenone <=> H2O, water + 2 Oxidized ferredoxin + Adonixanthin | chloroplast | 1.14.15.24 | ATKyr_1_4G32950 or ATKyr_1_5G51480 | -
R07850: alpha-carotene,[reduced NADPH---hemoprotein reductase]:oxygen oxidoreductase (3-hydroxylating) | O2, oxygen + H+, proton + [Reduced NADPH---hemoprotein reductase] + alpha-Carotene <=> H2O, water + [Oxidized NADPH---hemoprotein reductase] + alpha-Cryptoxanthin | chloroplast | 1.14.14.158 | ATKyr_1_3G48330 | -
R07851: alpha-cryptoxanthin,reduced ferredoxin [iron-sulfur] cluster:oxygen 3-oxidoreductase | O2, oxygen + 2 H+, proton + 2 Reduced ferredoxin + alpha-Cryptoxanthin <=> H2O, water + 2 Oxidized ferredoxin + Lutein | chloroplast | 1.14.15.24 | ATKyr_1_4G32950 or ATKyr_1_5G51480 | -
R06961: rxn04770 | O2, oxygen + 2 alpha-Zeacarotene <=> 2 H2O, water + 2 delta-Carotene | chloroplast | - | - | -
R06962: carotenoid beta-end group lyase (decyclizing); 5.5.1.19 | delta-Carotene => alpha-Carotene | chloroplast | 5.5.1.19 | - | -
R07840: carotenoid psi-end group lyase (decyclizing); 5.5.1.18 | delta-Carotene <=> epsilon-Carotene | chloroplast | 5.5.1.18 | AT5G57030 | -
R08551: cytochrome P-450 reductase | Nicotinamide adenine dinucleotide phosphate - reduced + [Oxidized NADPH---hemoprotein reductase] <=> Nicotinamide adenine dinucleotide phosphate + [Reduced NADPH---hemoprotein reductase] | chloroplast | 1.6.2.4 | - | -
R07559: beta-cryptoxanthin,reduced ferredoxin [iron-sulfur] cluster:oxygen 3-oxidoreductase | O2, oxygen + 2 H+, proton + 2 Reduced ferredoxin + beta-Cryptoxanthin => H2O, water + 2 Oxidized ferredoxin + Zeaxanthin | chloroplast | 1.14.15.24 | ATKyr_1_4G32950 or ATKyr_1_5G51480 | -
R06946: zeaxanthin,NADH:oxygen oxidoreductase | O2, oxygen + 2 H+, proton + 2 Reduced ferredoxin + Zeaxanthin => H2O, water + 2 Oxidized ferredoxin + Antheraxanthin | chloroplast | 1.14.15.21 | ATKyr_1_5G65710 | -
R06947: zeaxanthin,NADH:oxygen oxidoreductase | O2, oxygen + 2 H+, proton + 2 Reduced ferredoxin + Antheraxanthin => H2O, water + 2 Oxidized ferredoxin + Violaxanthin | chloroplast | 1.14.15.21 | ATKyr_1_5G65710 | -
R07178: violaxanthin:ascorbate oxidoreductase | Ascorbate + Violaxanthin => H2O, water + Dehydroascorbate + Antheraxanthin | chloroplast | 1.23.5.1 | ATKyr_1_1G17380 | -
R07179: antheraxanthin:ascorbate oxidoreductase | Ascorbate + Antheraxanthin => H2O, water + Dehydroascorbate + Zeaxanthin | chloroplast | 1.23.5.1 | ATKyr_1_1G17380 | -
R10070: zeaxanthin,NADH:oxygen oxidoreductase | 2 O2, oxygen + 4 H+, proton + 4 Reduced ferredoxin + Zeaxanthin => 2 H2O, water + 4 Oxidized ferredoxin + Violaxanthin | chloroplast | 1.14.15.21 | ATKyr_1_5G65710 | -
R09747: beta-carotene,reduced ferredoxin [iron-sulfur] cluster:oxygen 3-oxidoreductase | 2 O2, oxygen + 4 H+, proton + 4 Reduced ferredoxin + beta-Carotene => 2 H2O, water + 4 Oxidized ferredoxin + Zeaxanthin | chloroplast | 1.14.15.24 | ATKyr_1_4G32950 or ATKyr_1_5G51480 | -
R06963: carotenoid psi-end group lyase (decyclizing); 5.5.1.18 | Lycopene => delta-Carotene | chloroplast | 5.5.1.18 | ATKyr_1_5G55800 | -
R02065: geranylgeranyl-diphosphate:geranylgeranyl-diphosphate geranylgeranyltransferase (prephytoene-diphosphate-forming); 2.5.2.32 | 2 Geranylgeranyl_diphosphate <=> Diphosphate, Pyrophosphate + Prephytoene diphosphate | chloroplast | 2.5.1.32, 2.5.1.148 | ATKyr_1_5G24910 | -
R04218: prephytoene diphosphate:geranylgeranyl-diphosphate geranylgeranyltransferase; 2.5.2.32 | Prephytoene diphosphate <=> Diphosphate, Pyrophosphate + 15-cis-Phytoene | chloroplast | 2.5.1.32 | AT5G17230 | -
R09652: 15-cis-phytoene:plastoquinone oxidoreductase | 15-cis-Phytoene + 2 Plastoquinone-9 => 2 Plastoquinol-9 + 9,15,9'-tricis-zeta-Carotene | chloroplast | 1.3.5.5 | ATKyr_1_4G21400 | -
R09655: 9,15,9'-tricis-zeta-carotene cis-trans-isomerase | 9,15,9'-tricis-zeta-Carotene <=> 9,9'-dicis-zeta-Carotene | chloroplast | 5.2.1.12 | At1g10830 | -
R09656: 9,9'-dicis-zeta-carotene:quinone oxidoreductase | Quinone + 9,9'-dicis-zeta-Carotene <=> Hydroquinone + 7,9,9'-tricis-Neurosporene | chloroplast | 1.3.5.6 | - | -
R09658: 7,9,9'-tricis-neurosporene:quinone oxidoreductase | Quinone + 7,9,9'-tricis-Neurosporene <=> Hydroquinone + 7,9,7',9'-tetracis-Lycopene | chloroplast | 1.3.5.6 | - | -
R09653: 15-cis-phytoene:plastoquinone oxidoreductase | 15-cis-Phytoene + Plastoquinone-9 => Plastoquinol-9 + 15,9'-dicis-Phytofluene | chloroplast | 1.3.5.5 | ATKyr_1_4G21400 | -
R09654: 15,9'-dicis-phytofluene:plastoquinone oxidoreductase | Plastoquinone-9 + 15,9'-dicis-Phytofluene => Plastoquinol-9 + 9,15,9'-tricis-zeta-Carotene | chloroplast | 1.3.5.5 | ATKyr_1_4G21400 | -
R07270: prephytoene diphosphate:geranylgeranyl-diphosphate geranylgeranyltransferase; 2.5.2.32 | Prephytoene diphosphate => Diphosphate, Pyrophosphate + all-trans-Phytoene | chloroplast | 2.5.1.32 | ATKyr_1_5G24910 | -
R04786: 15-cis-phytoene:plastoquinone oxidoreductase | Nicotinamide adenine dinucleotide + all-trans-Phytoene => Nicotinamide adenine dinucleotide - reduced + H+, proton + all-trans-Phytofluene | chloroplast | 1.3.5.5 | ATKyr_1_4G21400 | -
R04787: 15-cis-phytoene:acceptor oxidoreductase | Nicotinamide adenine dinucleotide + all-trans-Phytofluene => Nicotinamide adenine dinucleotide - reduced + H+, proton + all-trans-zeta-Carotene | chloroplast | 1.3.5.5, 1.3.99.30 | ATKyr_1_4G21400 | -
R06960: carotenoid psi-end group lyase (decyclizing); 5.5.1.18 | all-trans-Neurosporene <=> alpha-Zeacarotene | chloroplast | 5.5.1.18 | AT5G57030 | -
R04801: carotenoid beta-end group lyase (decyclizing); 5.5.1.19 | all-trans-Neurosporene <=> beta-Zeacarotene | chloroplast | 5.5.1.19 | AT3G10230 | -
R07856: carotenoid beta-end group lyase (decyclizing); 5.5.1.19 | beta-Zeacarotene <=> 7,8-Dihydro-beta-carotene | chloroplast | 5.5.1.19 | AT3G10230 | -